Pathway: Purine metabolism - Synechococcus sp. RCC307
KEGG pathway syr00230
Organism: Synechococcus sp. RCC307 (Prokaryotes > Bacteria > Cyanobacteriota > Synechococcus)
Derived from the reference map by orthology, which does not show that the pathway is active here.
Class: Metabolism > Nucleotide metabolism

De novo purine biosynthesis, PRPP + glutamine => IMP (module M00048, complete in this genome)
Step 1: 5-Phospho-alpha-D-ribose 1-diphosphate + L-Glutamine => 5-Phosphoribosylamine. 5-Phosphoribosylamine + Diphosphate + L-Glutamate <=> L-Glutamine + 5-Phospho-alpha-D-ribose 1-diphosphate + H2O (R01072, EC 2.4.2.14). Catalysed by amidophosphoribosyltransferase: purF (SynRCC307_0004).
Step 2: 5-Phosphoribosylamine => 5'-Phosphoribosylglycinamide. ATP + 5-Phosphoribosylamine + Glycine <=> ADP + Orthophosphate + 5'-Phosphoribosylglycinamide (R04144, EC 6.3.4.13). Catalysed by phosphoribosylamine---glycine ligase: purD (SynRCC307_1822).
Step 3: 5'-Phosphoribosylglycinamide => 5'-Phosphoribosyl-N-formylglycinamide. 10-Formyltetrahydrofolate + 5'-Phosphoribosylglycinamide <=> Tetrahydrofolate + 5'-Phosphoribosyl-N-formylglycinamide (R04325, EC 2.1.2.2). Catalysed by phosphoribosylglycinamide formyltransferase 1: purN (SynRCC307_1352). Alternatively: Formate + ATP + 5'-Phosphoribosylglycinamide <=> ADP + Orthophosphate + 5'-Phosphoribosyl-N-formylglycinamide (R06974, EC 6.3.1.21). Catalysed by phosphoribosylglycinamide formyltransferase 2: purT (SynRCC307_2528).
Step 4: 5'-Phosphoribosyl-N-formylglycinamide => 2-(Formamido)-N1-(5'-phosphoribosyl)acetamidine. ATP + 5'-Phosphoribosyl-N-formylglycinamide + L-Glutamine + H2O <=> ADP + Orthophosphate + 2-(Formamido)-N1-(5'-phosphoribosyl)acetamidine + L-Glutamate (R04463, EC 6.3.5.3). Catalysed by phosphoribosylformylglycinamidine synthase subunit PurS: purS (SynRCC307_1241); phosphoribosylformylglycinamidine synthase subunit PurQ / glutaminase: purQ (SynRCC307_1240); phosphoribosylformylglycinamidine synthase subunit PurL: purL (SynRCC307_0003).
Step 5: 2-(Formamido)-N1-(5'-phosphoribosyl)acetamidine => Aminoimidazole ribotide. ATP + 2-(Formamido)-N1-(5'-phosphoribosyl)acetamidine <=> ADP + Orthophosphate + Aminoimidazole ribotide (R04208, EC 6.3.3.1). Catalysed by phosphoribosylformylglycinamidine cyclo-ligase: purM (SynRCC307_2071).
Step 6: Aminoimidazole ribotide => 5-Carboxyamino-1-(5-phospho-D-ribosyl)imidazole. ATP + Aminoimidazole ribotide + HCO3- <=> ADP + Orthophosphate + 5-Carboxyamino-1-(5-phospho-D-ribosyl)imidazole (R07404, EC 6.3.4.18). Catalysed by 5-(carboxyamino)imidazole ribonucleotide synthase: purK (SynRCC307_1417).
Step 7: 5-Carboxyamino-1-(5-phospho-D-ribosyl)imidazole <=> 1-(5-Phospho-D-ribosyl)-5-amino-4-imidazolecarboxylate (R07405, EC 5.4.99.18). Catalysed by 5-(carboxyamino)imidazole ribonucleotide mutase: purE (SynRCC307_2265).
Step 8: 1-(5-Phospho-D-ribosyl)-5-amino-4-imidazolecarboxylate <=> 1-(5'-Phosphoribosyl)-5-amino-4-(N-succinocarboxamide)-imidazole. ATP + 1-(5-Phospho-D-ribosyl)-5-amino-4-imidazolecarboxylate + L-Aspartate <=> ADP + Orthophosphate + 1-(5'-Phosphoribosyl)-5-amino-4-(N-succinocarboxamide)-imidazole (R04591, EC 6.3.2.6). Catalysed by phosphoribosylaminoimidazole-succinocarboxamide synthase: purC (SynRCC307_1820).
Step 9: 1-(5'-Phosphoribosyl)-5-amino-4-(N-succinocarboxamide)-imidazole <=> 1-(5'-Phosphoribosyl)-5-amino-4-imidazolecarboxamide. 1-(5'-Phosphoribosyl)-5-amino-4-(N-succinocarboxamide)-imidazole <=> Fumarate + 1-(5'-Phosphoribosyl)-5-amino-4-imidazolecarboxamide (R04559, EC 4.3.2.2). Catalysed by adenylosuccinate lyase: purB (SynRCC307_1899).
Step 10: 1-(5'-Phosphoribosyl)-5-amino-4-imidazolecarboxamide => 1-(5'-Phosphoribosyl)-5-formamido-4-imidazolecarboxamide. 10-Formyltetrahydrofolate + 1-(5'-Phosphoribosyl)-5-amino-4-imidazolecarboxamide <=> Tetrahydrofolate + 1-(5'-Phosphoribosyl)-5-formamido-4-imidazolecarboxamide (R04560, EC 2.1.2.3). Catalysed by phosphoribosylaminoimidazolecarboxamide formyltransferase / IMP cyclohydrolase: purH (SynRCC307_2316).
Step 11: 1-(5'-Phosphoribosyl)-5-formamido-4-imidazolecarboxamide <=> IMP. IMP + H2O <=> 1-(5'-Phosphoribosyl)-5-formamido-4-imidazolecarboxamide (R01127, EC 3.5.4.10). Catalysed by phosphoribosylaminoimidazolecarboxamide formyltransferase / IMP cyclohydrolase: purH.

Guanine ribonucleotide biosynthesis, IMP => GDP,GTP (module M00050, complete in this genome)
Step 1: IMP => Xanthosine 5'-phosphate. IMP + NAD+ + H2O <=> Xanthosine 5'-phosphate + NADH + H+ (R01130, EC 1.1.1.205). Catalysed by IMP dehydrogenase: guaB (SynRCC307_0739).
Step 2: Xanthosine 5'-phosphate => GMP. ATP + Xanthosine 5'-phosphate + Ammonia <=> AMP + Diphosphate + GMP (R01230, EC 6.3.5.2). Catalysed by GMP synthase (glutamine-hydrolysing): guaA (SynRCC307_0049). Alternatively: ATP + Xanthosine 5'-phosphate + L-Glutamine + H2O <=> AMP + Diphosphate + GMP + L-Glutamate (R01231, EC 6.3.5.2). Catalysed by GMP synthase (glutamine-hydrolysing): guaA.
Step 3: GMP <=> GDP. ATP + GMP <=> ADP + GDP (R00332, EC 2.7.4.8). Catalysed by guanylate kinase: gmk (SynRCC307_0708).
Step 4: GDP <=> GTP. ATP + GDP <=> ADP + GTP (R00330, EC 2.7.4.6). Catalysed by nucleoside-diphosphate kinase: ndk (SynRCC307_2377).

Adenine ribonucleotide biosynthesis, IMP => ADP,ATP (module M00049, complete in this genome)
Step 1: IMP => N6-(1,2-Dicarboxyethyl)-AMP. GTP + IMP + L-Aspartate <=> GDP + Orthophosphate + N6-(1,2-Dicarboxyethyl)-AMP (R01135, EC 6.3.4.4). Catalysed by adenylosuccinate synthase: purA (SynRCC307_0879).
Step 2: N6-(1,2-Dicarboxyethyl)-AMP => AMP. N6-(1,2-Dicarboxyethyl)-AMP <=> Fumarate + AMP (R01083, EC 4.3.2.2). Catalysed by adenylosuccinate lyase: purB.
Step 3: AMP <=> ADP. ATP + AMP <=> 2 ADP (R00127, EC 2.7.4.3). Catalysed by adenylate kinase: adk (SynRCC307_2135).
Step 4: ADP <=> ATP. ATP + NDP <=> ADP + Nucleoside triphosphate (R00331, EC 2.7.4.6). Catalysed by nucleoside-diphosphate kinase: ndk.

Adenine ribonucleotide degradation, AMP => Urate (module M00958, partly present)
Step 1: AMP => IMP. Reaction R00181. No gene is listed for this step.
Step 2: IMP => Inosine. IMP + H2O <=> Inosine + Orthophosphate (R01126, EC 3.1.3.5). Catalysed by 5'/3'-nucleotidase: surE (SynRCC307_1740).
Step 3: From the substrate of step 1: AMP => Adenosine. AMP + H2O <=> Adenosine + Orthophosphate (R00183, EC 3.1.3.5). Catalysed by 5'/3'-nucleotidase: surE.
Step 4: Adenosine => Inosine. Adenosine + H2O <=> Inosine + Ammonia (R01560, EC 3.5.4.4). Catalysed by purine-nucleoside/S-methyl-5'-thioadenosine phosphorylase / adenosine deaminase: SynRCC307_1590.
Step 5: Inosine <=> Hypoxanthine. Inosine + Orthophosphate <=> Hypoxanthine + alpha-D-Ribose 1-phosphate (R01863, EC 2.4.2.1). Catalysed by purine-nucleoside/S-methyl-5'-thioadenosine phosphorylase / adenosine deaminase: SynRCC307_1590.
Step 6: Hypoxanthine => Xanthine. Reaction R01768 or R01769. No gene is listed for this step.
Step 7: Xanthine => Urate. Reaction R02103 or R02107. No gene is listed for this step.

Guanine ribonucleotide degradation, GMP => Urate (module M00959, partly present)
Step 1: GMP => Guanosine. GMP + H2O <=> Guanosine + Orthophosphate (R01227, EC 3.1.3.5). Catalysed by 5'/3'-nucleotidase: surE.
Step 2: Guanosine <=> Guanine. Guanosine + Orthophosphate <=> Guanine + alpha-D-Ribose 1-phosphate (R02147, EC 2.4.2.1). Catalysed by purine-nucleoside/S-methyl-5'-thioadenosine phosphorylase / adenosine deaminase: SynRCC307_1590.
Step 3: Guanine => Xanthine. Guanine + H2O <=> Xanthine + Ammonia (R01676, EC 3.5.4.3). Catalysed by guanine deaminase: SynRCC307_2501.
Step 4: Xanthine => Urate. Reaction R02103 or R02107. No gene is listed for this step.

Further reactions
D-Ribose 5-phosphate => 5-Phospho-alpha-D-ribose 1-diphosphate. ATP + D-Ribose 5-phosphate <=> AMP + 5-Phospho-alpha-D-ribose 1-diphosphate (R01049, EC 2.7.6.1). Catalysed by ribose-phosphate pyrophosphokinase: prs (SynRCC307_0771).
1-(5'-Phosphoribosyl)-5-amino-4-imidazolecarboxamide <=> 5-Amino-4-imidazolecarboxyamide. 1-(5'-Phosphoribosyl)-5-amino-4-imidazolecarboxamide + Diphosphate <=> 5-Amino-4-imidazolecarboxyamide + 5-Phospho-alpha-D-ribose 1-diphosphate (R04378, EC 2.4.2.7). Catalysed by adenine phosphoribosyltransferase: apt (SynRCC307_0966).
dAMP <=> dADP. ATP + dAMP <=> ADP + dADP (R01547, EC 2.7.4.3). Catalysed by adenylate kinase: adk.
dADP <=> dATP. ATP + dADP <=> ADP + dATP (R01137, EC 2.7.4.6). Catalysed by nucleoside-diphosphate kinase: ndk.
dAMP <=> Deoxyadenosine. dAMP + H2O <=> Deoxyadenosine + Orthophosphate (R02088, EC 3.1.3.5). Catalysed by 5'/3'-nucleotidase: surE.
AMP <=> Adenine. AMP + Diphosphate <=> Adenine + 5-Phospho-alpha-D-ribose 1-diphosphate (R00190, EC 2.4.2.7). Catalysed by adenine phosphoribosyltransferase: apt.
Adenosine <=> Adenine. Adenosine + Orthophosphate <=> Adenine + alpha-D-Ribose 1-phosphate (R01561, EC 2.4.2.1). Catalysed by purine-nucleoside/S-methyl-5'-thioadenosine phosphorylase / adenosine deaminase: SynRCC307_1590.
Xanthosine 5'-phosphate => Xanthosine. Xanthosine 5'-phosphate + H2O <=> Xanthosine + Orthophosphate (R02719, EC 3.1.3.5). Catalysed by 5'/3'-nucleotidase: surE.
Urea => HCO3- + Ammonia. Urea + 2 H2O <=> HCO3- + 2 Ammonia (R13420, EC 3.5.1.5). Catalysed by urease subunit alpha: ureC (SynRCC307_2463); urease subunit beta: ureB (SynRCC307_2462); urease subunit gamma: ureA (SynRCC307_2461).
ADP => P1,P4-Bis(5'-adenosyl)tetraphosphate. ADP + ATP <=> Orthophosphate + P1,P4-Bis(5'-adenosyl)tetraphosphate (R00126, EC 2.7.7.53). Catalysed by sulfate adenylyltransferase (ADP) / ATP adenylyltransferase: SynRCC307_1217.
ATP => dATP. dATP + Thioredoxin disulfide + H2O <=> ATP + Thioredoxin (R02014, EC 1.17.4.2). Catalysed by ribonucleotide reductase, class II: SynRCC307_0954.
dGDP <=> dGTP. ATP + dGDP <=> ADP + dGTP (R01857, EC 2.7.4.6). Catalysed by nucleoside-diphosphate kinase: ndk.
dGTP => dGMP. dGTP + H2O <=> dGMP + Diphosphate (R01855, EC 3.6.1.-). Catalysed by XTP/dITP diphosphohydrolase: SynRCC307_2297.
dGMP <=> Deoxyguanosine. dGMP + H2O <=> Deoxyguanosine + Orthophosphate (R01968, EC 3.1.3.5). Catalysed by 5'/3'-nucleotidase: surE.
dGMP <=> dGDP. ATP + dGMP <=> ADP + dGDP (R02090, EC 2.7.4.8). Catalysed by guanylate kinase: gmk.
N6-Succino-2-amino-2'-deoxyadenylate => dZMP. N6-Succino-2-amino-2'-deoxyadenylate <=> dZMP + Fumarate (R12851, EC 4.3.2.2). Catalysed by adenylosuccinate lyase: purB.
dZMP => dZDP. dZMP + ATP <=> dZDP + ADP (R12852, EC 2.7.4.8). Catalysed by guanylate kinase: gmk.
dZDP => dZTP. dZDP + ATP <=> dZTP + ADP (R12853, EC 2.7.4.6). Catalysed by nucleoside-diphosphate kinase: ndk.
GTP => Guanosine 3'-diphosphate 5'-triphosphate. ATP + GTP <=> AMP + Guanosine 3'-diphosphate 5'-triphosphate (R00429, EC 2.7.6.5). Catalysed by GTP diphosphokinase / guanosine-3',5'-bis(diphosphate) 3'-diphosphatase: spoT (SynRCC307_2235).
Guanosine 3'-diphosphate 5'-triphosphate <=> Guanosine 3',5'-bis(diphosphate). Guanosine 3'-diphosphate 5'-triphosphate + H2O <=> Guanosine 3',5'-bis(diphosphate) + Orthophosphate (R03409, EC 3.6.1.11, 3.6.1.40). Catalysed by exopolyphosphatase / guanosine-5'-triphosphate,3'-diphosphate pyrophosphatase: ppX (SynRCC307_0687).
Guanosine 3',5'-bis(diphosphate) <=> GDP. Guanosine 3',5'-bis(diphosphate) + H2O <=> GDP + Diphosphate (R00336, EC 3.1.7.2). Catalysed by GTP diphosphokinase / guanosine-3',5'-bis(diphosphate) 3'-diphosphatase: spoT.
GTP => dGTP. dGTP + Thioredoxin disulfide + H2O <=> GTP + Thioredoxin (R02020, EC 1.17.4.2). Catalysed by ribonucleotide reductase, class II: SynRCC307_0954.
IDP <=> ITP. ATP + IDP <=> ADP + ITP (R00722, EC 2.7.4.6). Catalysed by nucleoside-diphosphate kinase: ndk.
ITP => IMP. ITP + H2O <=> IMP + Diphosphate (R00720, EC 3.6.1.66). Catalysed by XTP/dITP diphosphohydrolase: SynRCC307_2297.
ADP-ribose => D-Ribose 5-phosphate. ADP-ribose + H2O <=> AMP + D-Ribose 5-phosphate (R01054, EC 3.6.1.13, 3.6.1.-). Catalysed by ADP-ribose diphosphatase: SynRCC307_0224.
alpha-D-Ribose 1-phosphate <=> D-Ribose 5-phosphate (R01057, EC 5.4.2.2). Catalysed by phosphoglucomutase: pmg (SynRCC307_0402).
XTP => Xanthosine 5'-phosphate. XTP + H2O <=> Xanthosine 5'-phosphate + Diphosphate (R02720, EC 3.6.1.66). Catalysed by XTP/dITP diphosphohydrolase: SynRCC307_2297.
dIDP <=> dITP. ATP + dIDP <=> ADP + dITP (R03530, EC 2.7.4.6). Catalysed by nucleoside-diphosphate kinase: ndk.
dITP => 2'-Deoxyinosine 5'-phosphate. dITP + H2O <=> 2'-Deoxyinosine 5'-phosphate + Diphosphate (R03531, EC 3.6.1.66). Catalysed by XTP/dITP diphosphohydrolase: SynRCC307_2297.
3'-AMP => Adenosine. 3'-AMP + H2O <=> Adenosine + Orthophosphate (R01562, EC 3.1.3.6). Catalysed by 5'/3'-nucleotidase: surE.
Guanosine 3'-phosphate => Guanosine. Guanosine 3'-phosphate + H2O <=> Guanosine + Orthophosphate (R02148, EC 3.1.3.6). Catalysed by 5'/3'-nucleotidase: surE.
Sulfate => Adenylyl sulfate. ATP + Sulfate <=> Diphosphate + Adenylyl sulfate (R00529, EC 2.7.7.4). Catalysed by sulfate adenylyltransferase: cysD (SynRCC307_2194).
Adenylyl sulfate => 3'-Phosphoadenylyl sulfate. ATP + Adenylyl sulfate <=> ADP + 3'-Phosphoadenylyl sulfate (R00509, EC 2.7.1.25). Catalysed by adenylylsulfate kinase: cysC (SynRCC307_2267).
Adenylyl sulfate => P1,P4-Bis(5'-adenosyl)tetraphosphate. Adenylyl sulfate + ATP <=> Sulfate + P1,P4-Bis(5'-adenosyl)tetraphosphate (R01618, EC 2.7.7.53). Catalysed by sulfate adenylyltransferase (ADP) / ATP adenylyltransferase: SynRCC307_1217.

Modules complete in this genome
De novo purine biosynthesis, PRPP + glutamine => IMP (M00048)
Adenine ribonucleotide biosynthesis, IMP => ADP,ATP (M00049)
Guanine ribonucleotide biosynthesis, IMP => GDP,GTP (M00050)
PRPP biosynthesis, ribose-5P => PRPP (M00005)
